Pathway: Nonribosomal peptide structures - Janthinobacterium sp. LM6
KEGG pathway jal01054
Organism: Janthinobacterium sp. LM6 (Prokaryotes > Bacteria > Betaproteobacteria > Janthinobacterium)
Projected from a reference pathway through KEGG orthologs, so not all of it need apply to this organism.
Class: Metabolism > Metabolism of terpenoids and polyketides

Genes
  BZG29_14155: hypothetical protein [K01779; EC 5.1.1.13]
  BZG29_16880: aspartate racemase [K01779; EC 5.1.1.13]
